One subsystem of filtered-Reactions.tbl (DriesClose/Validation-PaRMMoSaHN), a genome-scale metabolic model of an organism or community that the file does not name: 6 reactions and 1 gene.

reaction | equation | compartment | EC | gene rule | PMID
Taurocholate amidohydrolase | H2O + Taurocholate -> Taurine + Cholate | extracellular space | 3.5.1.74 | EGBHEG_13445 | -
Glycochenodeoxycholate amidohydrolase | H2O + Glycochenodeoxycholate -> Glycine + Chenodiol | extracellular space | 3.5.1.24 | EGBHEG_13445 | -
chenodeoxycholoyltaurine amidohydrolase | H2O + Taurochenodeoxycholate -> Taurine + Chenodiol | extracellular space | 3.5.1.74 | EGBHEG_13445 | -
Glycodeoxycholate amidohydrolase | H2O + Glycodeoxycholate <-> Glycine + Deoxycholate | cytosol | 3.5.1.24 | EGBHEG_13445 | -
Taurodeoxycholate amidohydrolase | H2O + Taurodeoxycholate <-> Taurine + Deoxycholate | cytosol | 3.5.1.24 | EGBHEG_13445 | -
Glycocholate amidohydrolase | H2O + Glycocholate -> Cholate + Glycine | extracellular space | 3.5.1.24 | EGBHEG_13445 | -

Subsystem: bile acids deconjugation